AGORA2 Olsenella sp SIT9: Reactions with no subsystem
Organism: Olsenella sp SIT9
1 reaction.

1. bio1
   0.0071953 10-Formyltetrahydrofolate + 0.0071953 2-Demethylmenaquinone 8 + 0.0071953 5-Methyltetrahydrofolate + 0.0071953 acyl carrier protein + 0.0030956 Peptidoglycan polymer (n subunits) + 0.0071953 Adenosylcobalamin + 0.26756 L-alanine + 0.0071953 S-Adenosyl-L-methionine + 0.1934 L-arginine + 0.14833 L-asparagine + 0.14833 L-aspartate + 41.2914 ATP + 0.0071953 Biotin + 0.0071953 calcium(2+) + 0.0071953 Chloride + 0.025117 cardiolipin (tetraoctadecanoyl, n-C18:0) + 0.0071953 CoA + 0.0071953 Co2+ + 0.026124 CTP + 0.0071953 Cu2+ + 0.056954 L-cysteine + 0.0090548 dATP + 0.017814 dCTP + 0.017814 dGTP + DNA replication + 0.0090548 dTTP + 0.0071953 FAD + 0.0071953 Fe2+ + 0.0071953 Fe3+ + 0.0071953 FMN + 0.261 L-glutamine + 0.261 L-glutamate + 0.40933 Glycine + 0.0030956 glycerol teichoic acid (n=45), linked, unsubstituted + 0.0030956 glycerol teichoic acid (n=45), linked, D-ala substituted + 0.0030956 glycerol teichoic acid (n=45), linked, glucose substituted + 0.0071953 Reduced glutathione + 0.042403 GTP + 41.257 H+ + 0.081948 L-histidine + 0.27043 L-isoleucine + 0.0071953 potassium + 0.34746 L-leucine + 0.3237 L-lysine + 0.1135 L-methionine + 0.0071953 magnesium + 0.0071953 Mn2+ + 0.0071953 Menaquinone 8 + 0.0071953 NAD+ + 0.0071953 NADP+ + 0.025117 phosphatidylethanolamine (dioctadecanoyl, n-C18:0) + 0.025117 Phosphatidylglycerol (dioctadecanoyl, n-C18:0) + 0.17619 L-phenylalanine + 0.0071953 Protoheme + 0.16103 L-proline + Protein biosynthesis + 0.0071953 Putrescine + 0.0071953 Pyridoxal 5-phosphate + 0.0071953 Ubiquinone-8 + 0.0071953 Riboflavin + RNA transcription + 0.21675 L-serine + 0.0071953 Siroheme + 0.0071953 sulfate + 0.0071953 Spermidine + 0.0030956 Stearoyllipoteichoic acid (n=24), linked, unsubstituted + 0.0030956 Stearoyllipoteichoic acid (n=24), linked, N-acetyl-D-glucosamine + 0.0030956 Stearoyllipoteichoic acid (n=24), linked, D-alanine substituted + 0.0030956 Stearoyllipoteichoic acid (n=24), linked, glucose substituted + 0.0030956 minor teichoic acid (acetylgalactosamine glucose phosphate, n=30) + 0.0071953 5,6,7,8-Tetrahydrofolate + 0.0071953 Thiamine diphosphate + 0.18684 L-threonine + 0.054496 L-tryptophan + 0.11104 L-tyrosine + 0.0071953 UDP-N-acetyl-alpha-D-glucosamine(2-) + 0.0030956 Undecaprenyl diphosphate + 0.028225 UTP + 0.30772 L-valine + 0.0071953 Zinc -> 0.012382 Peptidoglycan polymer (n-1 subunits) + 41.257 ADP + 0.0071953 apoprotein + Produced biomass + 0.0071953 Cobinamide + 0.0071953 5,6-Dimethylbenzimidazole + 45.354 H2O + 41.2498 phosphate + 0.18488 Diphosphate  (cytoplasm)